Methane metabolism in Chondromyces crocatus
Subsystem of KBase model GCF_001189295.1, a genome-scale metabolic model of Chondromyces crocatus. It holds 3 reactions and 3 genes.
The model file names no subsystems; reactions are grouped by the subsystem or pathway that their identifiers have in BiGG, VMH, KEGG or MetaCyc, so a group may be only a fragment of its pathway.

1. ATP:D-fructose-6-phosphate 1-phosphotransferase, EC 2.7.1.11
   ATP + D-fructose-6-phosphate <-> ADP + H+ + D-fructose-1,6-bisphosphate  (cytosol)
   Genes: CMC5_RS36125

2. D-Fructose-1,6-bisphosphate 1-phosphohydrolase, EC 3.1.3.11
   H2O + D-fructose-1,6-bisphosphate -> Phosphate + D-fructose-6-phosphate  (cytosol)
   Genes: CMC5_RS29835

3. D-fructose-1,6-bisphosphate D-glyceraldehyde-3-phosphate-lyase (glycerone-phosphate-forming), EC 4.1.2.13
   D-fructose-1,6-bisphosphate <-> Glycerone-phosphate + Glyceraldehyde3-phosphate  (cytosol)
   Genes: CMC5_RS29815